A KEGG organism pathway
Organism: Streptomyces sp. ID38640 (Prokaryotes > Bacteria > Actinomycetota > Streptomyces)
Derived from the reference map by orthology, which does not show that the pathway is active here.
Only part of this genome's gene assignments is listed here.

Reactions
  Anthraniloyl-CoA => 2-Methylquinolin-4-ol. Anthraniloyl-CoA + 2 Malonyl-CoA <=> 2-Methylquinolin-4-ol + 3 CO2 + 3 CoA (R12049, EC 2.3.1.-). Catalysed by acyl carrier protein: G7Z12_03470, G7Z12_04860, G7Z12_25860.
  O-Phospho-L-serine => N-[(2S)-2-Amino-2-carboxyethyl]-L-glutamate. O-Phospho-L-serine + L-Glutamate <=> N-[(2S)-2-Amino-2-carboxyethyl]-L-glutamate + Orthophosphate (R11705, EC 2.5.1.140). Catalysed by N-(2-amino-2-carboxyethyl)-L-glutamate synthase: sbnA (G7Z12_16250), sbnA (G7Z12_34045), sbnA (G7Z12_34170).

This pathway is Biosynthesis of various antibiotics - Streptomyces sp. ID38640.
KEGG pathway stid00998
Class: Metabolism > Biosynthesis of other secondary metabolites
